KBase model GCF_000953135.1: Pantothenate and CoA biosynthesis
Organism: Legionella fallonii LLAP-10
11 reactions and 5 genes.
The model file names no subsystems; reactions are grouped by the subsystem or pathway that their identifiers have in BiGG, VMH, KEGG or MetaCyc, so a group may be only a fragment of its pathway.

1. ATP:pantothenate 4'-phosphotransferase (rxn12510_c0), EC 2.7.1.33
   ATP + PAN <-> ADP + H+ + 4-phosphopantothenate  (cytosol)
   Genes: LFA_RS04365

2. (R)-4'-Phosphopantothenate:L-cysteine ligase (rxn09177_c0), EC 6.3.2.5
   CTP + L-Cysteine + 4-phosphopantothenate -> PPi + CMP + 2 H+ + (R)-4'-Phosphopantothenoyl-L-cysteine  (cytosol)
   Genes: LFA_RS15335

3. N-[(R)-4'-Phosphopantothenoyl]-L-cysteine carboxy-lyase (rxn02341_c0), EC 4.1.1.36
   H+ + (R)-4'-Phosphopantothenoyl-L-cysteine -> CO2 + Phosphopantetheine  (cytosol)
   Genes: LFA_RS15335

4. ATP:pantetheine-4'-phosphate adenylyltransferase (rxn02175_c0), EC 2.7.7.3
   ATP + Phosphopantetheine <-> PPi + Dephospho-CoA  (cytosol)
   Genes: LFA_RS02000

5. ATP:dephospho-CoA 3'-phosphotransferase (rxn00100_c0), EC 2.7.1.24
   ATP + Dephospho-CoA -> ADP + CoA + H+  (cytosol)
   Genes: LFA_RS06350

6. (R)-4'-Phosphopantothenate:L-cysteine ligase (rxn12512_c0), EC 6.3.2.5, 6.3.2.51
   ATP + L-Cysteine + 4-phosphopantothenate -> PPi + AMP + 2 H+ + (R)-4'-Phosphopantothenoyl-L-cysteine  (cytosol)
   Genes: LFA_RS15335

7. 2,3-Dihydroxy-3-methylbutanoate:NADP+ oxidoreductase (isomerizing) (rxn02186_c0), EC 1.1.1.86
   NADPH + H+ + ALCTT -> NADP + 2,3-Dihydroxy-isovalerate  (cytosol)

8. 2,3-Dihydroxy-3-methylbutanoate hydro-lyase (rxn00898_c0), EC 4.2.1.9
   2,3-Dihydroxy-isovalerate -> H2O + 3-Methyl-2-oxobutanoate  (cytosol)

9. 5,10-Methylenetetrahydrofolate:3-methyl-2-oxobutanoate hydroxymethyltransferase (rxn00912_c0), EC 2.1.2.11
   H2O + 3-Methyl-2-oxobutanoate + 5-10-Methylenetetrahydrofolate <-> Tetrahydrofolate + 2-Dehydropantoate  (cytosol)
   Genes: LFA_RS01850

10. (R)-Pantoate:NADP+ 2-oxidoreductase (rxn01790_c0), EC 1.1.1.169
   NADPH + H+ + 2-Dehydropantoate -> NADP + Pantoate  (cytosol)

11. CoA:apo-[acyl-carrier-protein] pantetheinephosphotransferase (rxn06023_c0), EC 2.7.8.-, 2.7.8.7
   CoA + apo-ACP -> Adenosine 3-5-bisphosphate + ACP  (cytosol)